One subsystem of model_modified (SysBioChalmers/EnzymeConstrained_humanModels), a genome-scale metabolic model of Homo sapiens: 43 reactions and 44 genes.

- L-serine + UDP-xylose -> H+ + UDP + Xyl-L-Ser in the endoplasmic reticulum. HMR_7200 (EC 2.4.2.26), encoded by XYLT2 or XYLT1.
- UDP-galactose + Xyl-L-Ser -> Gal-Xyl-L-Ser + H+ + UDP in the Golgi apparatus. HMR_7202 (EC 2.4.1.133), encoded by B4GALT7.
- Gal-Xyl-L-Ser + UDP-galactose -> Gal2-Xyl-L-Ser + H+ + UDP in the Golgi apparatus. HMR_7203 (EC 2.4.1.134), encoded by B3GALT6.
- Gal2-Xyl-L-Ser + UDP-glucuronate -> 3-beta-D-glucuronosyl-3-beta-D-galactosyl-4-beta-D-galactosyl-O-beta-D-xylosylprotein + H+ + UDP in the Golgi apparatus. HMR_7205 (EC 2.4.1.135), encoded by B3GAT1 or B3GAT2 or B3GAT3.
- 3-beta-D-glucuronosyl-3-beta-D-galactosyl-4-beta-D-galactosyl-O-beta-D-xylosylprotein + UDP-N-acetyl-D-galactosamine -> chondroitin sulfate precursor (GalNAc-GlcA-(Gal)2-Xyl-L-Ser (protein)) + H+ + UDP in the Golgi apparatus. HMR_7206 (EC 2.4.1.174), encoded by CSGALNACT1 or CSGALNACT2.
- chondroitin sulfate precursor (GalNAc-GlcA-(Gal)2-Xyl-L-Ser (protein)) + 2 PAPS -> chondroitin sulfate A (GalNAc4S-GlcA), B (IdoA2S-GalNAc4S), and E (GalNAc4,6diS-GlcA), precursor 1 + 2 PAP in the Golgi apparatus. HMR_7491 (EC 2.8.2.5, 2.8.2.35), encoded by CHST12 or CHST14 or CHST11 or CHST13.
- chondroitin sulfate A (GalNAc4S-GlcA), B (IdoA2S-GalNAc4S), and E (GalNAc4,6diS-GlcA), precursor 1 + 2 PAPS -> chondroitin sulfate E (GalNAc4,6diS-GlcA), precursor 2 + 2 PAP in the Golgi apparatus. HMR_7492 (EC 2.8.2.17), encoded by CHST7.
- chondroitin sulfate E (GalNAc4,6diS-GlcA), precursor 2 + UDP-glucuronate -> chondroitin sulfate E (GalNAc4,6diS-GlcA), precursor 3 + H+ + UDP in the Golgi apparatus. HMR_7493 (EC 2.4.1.175, 2.4.1.226), encoded by CHPF2 or CHPF or CHSY1 or CHSY3.
- chondroitin sulfate E (GalNAc4,6diS-GlcA), precursor 3 + UDP-N-acetylglucosamine -> chondroitin sulfate E (GalNAc4,6diS-GlcA), precursor 4 + H+ + UDP in the Golgi apparatus. HMR_7494 (EC 2.4.1.226), encoded by CHPF or CHSY1 or CSGALNACT1 or CSGALNACT2 or CHSY3.
- chondroitin sulfate E (GalNAc4,6diS-GlcA), precursor 4 + PAPS -> chondroitin sulfate E (GalNAc4,6diS-GlcA), precursor 5a + PAP in the Golgi apparatus. HMR_7551, encoded by CHST12 or CHST14 or CHST11 or CHST13.
- chondroitin sulfate E (GalNAc4,6diS-GlcA), precursor 5a + PAPS -> chondroitin sulfate E (GalNAc4,6diS-GlcA) proteoglycan + PAP in the Golgi apparatus. HMR_7553 (EC 2.8.2.17), encoded by CHST7.
- chondroitin sulfate E (GalNAc4,6diS-GlcA), precursor 4 + PAPS -> chondroitin sulfate E (GalNAc4,6diS-GlcA), precursor 5b + PAP in the Golgi apparatus. HMR_7552 (EC 2.8.2.17, 2.8.2.33), encoded by CHST3 or CHST7 or CHST15.
- chondroitin sulfate A (GalNAc4S-GlcA), B (IdoA2S-GalNAc4S), and E (GalNAc4,6diS-GlcA), precursor 1 + UDP-glucuronate -> chondroitin sulfate A (GalNAc4S-GlcA) and B (IdoA2S-GalNAc4S), precursor 2 + H+ + UDP in the Golgi apparatus. HMR_7495 (EC 2.4.1.175, 2.4.1.226), encoded by CHPF2 or CHPF or CHSY1 or CHSY3.
- chondroitin sulfate A (GalNAc4S-GlcA) and B (IdoA2S-GalNAc4S), precursor 2 + UDP-N-acetylglucosamine -> chondroitin sulfate A (GalNAc4S-GlcA) and B (IdoA2S-GalNAc4S), precursor 3 + H+ + UDP in the Golgi apparatus. HMR_7496 (EC 2.4.1.226), encoded by CHPF or CHSY1 or CSGALNACT1 or CSGALNACT2 or CHSY3.
- chondroitin sulfate A (GalNAc4S-GlcA) and B (IdoA2S-GalNAc4S), precursor 3 -> chondroitin sulfate B (IdoA2S-GalNAc4S), precursor 4 in the Golgi apparatus. HMR_7497, no gene assigned.
- chondroitin sulfate B (IdoA2S-GalNAc4S), precursor 4 + PAPS -> chondroitin sulfate B (IdoA2S-GalNAc4s), precursor 5 + PAP in the Golgi apparatus. HMR_7509 (EC 2.8.2.5, 2.8.2.35), encoded by CHST12 or CHST14 or CHST11 or CHST13.
- chondroitin sulfate B (IdoA2S-GalNAc4s), precursor 5 + PAPS -> chondroitin sulfate B - dermatan sulfate (IdoA2S-GalNAc4S) proteoglycan + PAP in the Golgi apparatus. HMR_7510 (EC 5.1.3.19, 2.8.2.-), encoded by DSE or UST.
- chondroitin sulfate A (GalNAc4S-GlcA) and B (IdoA2S-GalNAc4S), precursor 3 + PAPS -> chondroitin sulfate A (GalNAc4S-GlcA) proteoglycan + PAP in the Golgi apparatus. HMR_7498, encoded by CHST12 or CHST14 or CHST11 or CHST13.
- chondroitin sulfate precursor (GalNAc-GlcA-(Gal)2-Xyl-L-Ser (protein)) + 2 PAPS -> chondroitin sulfate C (GalNAc6S-GlcA) and D (GlcNAc6S-GlcA2S), precursor 1 + 2 PAP in the Golgi apparatus. HMR_7519 (EC 2.8.2.17, 2.8.2.33), encoded by CHST3 or CHST7 or CHST15.
- chondroitin sulfate C (GalNAc6S-GlcA) and D (GlcNAc6S-GlcA2S), precursor 1 + UDP-glucuronate -> chondroitin sulfate C (GalNAc6S-GlcA), precursor 2 + H+ + UDP in the Golgi apparatus. HMR_7520 (EC 2.4.1.175, 2.4.1.226), encoded by CHPF2 or CHPF or CHSY1 or CHSY3.
- chondroitin sulfate C (GalNAc6S-GlcA), precursor 2 + UDP-N-acetylglucosamine -> chondroitin sulfate C (GalNAc6S-GlcA), precursor 3 + H+ + UDP in the Golgi apparatus. HMR_7521 (EC 2.4.1.226), encoded by CHPF or CHSY1 or CSGALNACT1 or CSGALNACT2 or CHSY3.
- chondroitin sulfate C (GalNAc6S-GlcA), precursor 3 + PAPS -> chondroitin sulfate C (GalNAc6S-GlcA) proteoglycan + PAP in the Golgi apparatus. HMR_7522 (EC 2.8.2.17, 2.8.2.33), encoded by CHST3 or CHST7 or CHST15.
- chondroitin sulfate C (GalNAc6S-GlcA) and D (GlcNAc6S-GlcA2S), precursor 1 + PAPS -> chondroitin sulfate D (GlcNAc6S-GlcA2S) precursor 2 + PAP in the Golgi apparatus. HMR_7534 (EC 2.8.2.-), encoded by UST.
- chondroitin sulfate D (GlcNAc6S-GlcA2S) precursor 2 + UDP-glucuronate -> chondroitin sulfate D (GlcNAc6S-GlcA2S), precursor 3 + H+ + UDP in the Golgi apparatus. HMR_7535 (EC 2.4.1.175, 2.4.1.226), encoded by CHPF2 or CHPF or CHSY1 or CHSY3.
- chondroitin sulfate D (GlcNAc6S-GlcA2S), precursor 3 + UDP-N-acetylglucosamine -> chondroitin sulfate D (GlcNAc6S-GlcA2S), precursor 4 + H+ + UDP in the Golgi apparatus. HMR_7536 (EC 2.4.1.226), encoded by CHPF or CHSY1 or CSGALNACT1 or CSGALNACT2 or CHSY3.
- chondroitin sulfate D (GlcNAc6S-GlcA2S), precursor 4 + PAPS -> chondroitin sulfate D (GlcNAc6S-GlcA2S), precursor 5 + PAP in the Golgi apparatus. HMR_7537 (EC 2.8.2.17, 2.8.2.33), encoded by CHST3 or CHST7 or CHST15.
- chondroitin sulfate D (GlcNAc6S-GlcA2S), precursor 5 + PAPS -> chondroitin sulfate D (GlcNAc6S-GlcA2S) proteoglycan + PAP in the Golgi apparatus. HMR_7538 (EC 2.8.2.-), encoded by UST.
- 3-beta-D-glucuronosyl-3-beta-D-galactosyl-4-beta-D-galactosyl-O-beta-D-xylosylprotein + UDP-N-acetylglucosamine -> H+ + heparan sulfate, precursor 1 + UDP in the Golgi apparatus. HMR_7207 (EC 2.4.1.223), encoded by EXTL3 or EXTL2.
- heparan sulfate, precursor 1 + UDP-glucuronate -> H+ + heparan sulfate, precursor 2 + UDP in the Golgi apparatus. HMR_7208 (EC 2.4.1.224, 2.4.1.225), encoded by EXT2 or EXT1.
- heparan sulfate, precursor 2 + UDP-N-acetylglucosamine -> H+ + heparan sulfate, precursor 3 + UDP in the Golgi apparatus. HMR_7209 (EC 2.4.1.223, 2.4.1.224, 2.4.1.225), encoded by EXTL3 or EXT2 or EXTL1 or EXT1.
- heparan sulfate, precursor 3 + UDP-glucuronate -> H+ + heparan sulfate, precursor 4 + UDP in the Golgi apparatus. HMR_7210 (EC 2.4.1.224, 2.4.1.225), encoded by EXT2 or EXT1.
- heparan sulfate, precursor 4 + UDP-N-acetylglucosamine -> H+ + heparan sulfate, precursor 5 + UDP in the Golgi apparatus. HMR_7211 (EC 2.4.1.223, 2.4.1.224, 2.4.1.225), encoded by EXTL3 or EXT2 or EXTL1 or EXT1.
- heparan sulfate, precursor 5 + UDP-glucuronate -> H+ + heparan sulfate, precursor 6 + UDP in the Golgi apparatus. HMR_7212 (EC 2.4.1.224, 2.4.1.225), encoded by EXT2 or EXT1.
- heparan sulfate, precursor 6 + UDP-N-acetylglucosamine -> H+ + heparan sulfate, precursor 7 + UDP in the Golgi apparatus. HMR_7213 (EC 2.4.1.223, 2.4.1.224, 2.4.1.225), encoded by EXTL3 or EXT2 or EXTL1 or EXT1.
- heparan sulfate, precursor 7 + UDP-glucuronate -> H+ + heparan sulfate, precursor 8 + UDP in the Golgi apparatus. HMR_7214 (EC 2.4.1.224, 2.4.1.225), encoded by EXT2 or EXT1.
- heparan sulfate, precursor 8 + UDP-N-acetylglucosamine -> H+ + heparan sulfate, precursor 9 + UDP in the Golgi apparatus. HMR_7215 (EC 2.4.1.223, 2.4.1.224, 2.4.1.225), encoded by EXTL3 or EXT2 or EXTL1 or EXT1.
- 4 H2O + heparan sulfate, precursor 9 + 4 PAPS -> 4 acetate + heparan sulfate, precursor 10 + 4 PAP in the Golgi apparatus. HMR_7216 (EC 2.8.2.8), encoded by NDST1 or NDST4 or NDST3 or NDST2 or ENSG00000272916.
- heparan sulfate, precursor 10 -> heparan sulfate, precursor 11 in the Golgi apparatus. HMR_7217 (EC 5.1.3.17), encoded by GLCE.
- heparan sulfate, precursor 11 + 2 PAPS -> heparan sulfate, precursor 12 + 2 PAP in the Golgi apparatus. HMR_7218 (EC 2.8.2.-), encoded by HS2ST1.
- heparan sulfate, precursor 12 + 3 PAPS -> heparan sulfate, precursor 13 + 3 PAP in the Golgi apparatus. HMR_7219 (EC 2.8.2.-), encoded by HS6ST1 or HS6ST2 or HS6ST3.
- heparan sulfate, precursor 13 + PAPS -> heparan sulfate, precursor 14 + PAP in the Golgi apparatus. HMR_7220 (EC 2.8.2.23), encoded by HS3ST1 or HS3ST4 or HS3ST5.
- heparan sulfate, precursor 14 + PAPS -> heparan sulfate, precursor 15 + PAP in the Golgi apparatus. HMR_7221 (EC 2.8.2.23, 2.8.2.29), encoded by HS3ST2 or HS3ST4 or HS3ST5.
- heparan sulfate, precursor 15 + PAPS -> heparan sulfate proteoglycan + PAP in the Golgi apparatus. HMR_7222 (EC 2.8.2.23, 2.8.2.30), encoded by HS3ST1 or HS3ST3B1 or HS3ST3A1 or HS3ST6 or HS3ST4 or HS3ST5.

Subsystem: Chondroitin / heparan sulfate biosynthesis